One subsystem of Generic genome-scale metabolic model of Homo sapiens (vttresearch/Comp2GPR), a genome-scale metabolic model of Homo sapiens: 1737 reactions and 322 genes (part 5 of 10).
The model file names no subsystems; reactions are grouped by the subsystem or pathway that their identifiers have in BiGG, VMH, KEGG or MetaCyc, so a group may be only a fragment of its pathway.

642. transport of alanine and isoleucine (cytosol to extracellular)
   alanine [cytosol] + isoleucine [extracellular] ⇌ alanine [extracellular] + isoleucine [cytosol]
   Genes: SLC7A5
   Evidence: PMID 14770309, 14770310

643. transport of alanine and glycine (cytosol to extracellular)
   alanine [extracellular] + glycine [cytosol] + Na+ [extracellular] → alanine [cytosol] + glycine [extracellular] + Na+ [cytosol]
   Genes: SLC7A6 or SLC7A5
   Evidence: PMID 14770309, 14770310

644. transport of alanine (cytosol to peroxisome)
   alanine [cytosol] ⇌ alanine [peroxisome]

645. transport of alanine (cytosol to mitochondria)
   alanine [cytosol] → alanine [mitochondria]
   Genes: SFXN1
   Evidence: PMID 30442778

646. transport of alanine and glycine (cytosol to extracellular)
   alanine [cytosol] + glycine [extracellular] + Na+ [extracellular] → alanine [extracellular] + glycine [cytosol] + Na+ [cytosol]
   Genes: SLC7A6 or SLC7A5
   Evidence: PMID 14770309, 14770310

647. transport of alanine and methionine (cytosol to extracellular)
   alanine [extracellular] + methionine [cytosol] + Na+ [extracellular] → alanine [cytosol] + methionine [extracellular] + Na+ [cytosol]
   Genes: SLC7A5
   Evidence: PMID 14770309, 14770310

648. transport of alanine and methionine (cytosol to extracellular)
   alanine [cytosol] + methionine [extracellular] + Na+ [extracellular] → alanine [extracellular] + methionine [cytosol] + Na+ [cytosol]
   Genes: SLC7A5
   Evidence: PMID 14770309, 14770310

649. transport of alanine and tryptophan (cytosol to extracellular)
   alanine [extracellular] + Na+ [extracellular] + tryptophan [cytosol] → alanine [cytosol] + Na+ [cytosol] + tryptophan [extracellular]
   Genes: SLC7A5
   Evidence: PMID 14770309, 14770310

650. transport of alanine and tryptophan (cytosol to extracellular)
   alanine [cytosol] + Na+ [extracellular] + tryptophan [extracellular] → alanine [extracellular] + Na+ [cytosol] + tryptophan [cytosol]
   Genes: SLC7A6 or SLC7A5
   Evidence: PMID 14770309, 14770310

651. transport of alanine and phenylalanine (cytosol to extracellular)
   alanine [extracellular] + Na+ [extracellular] + phenylalanine [cytosol] → alanine [cytosol] + Na+ [cytosol] + phenylalanine [extracellular]
   Genes: SLC7A5
   Evidence: PMID 14770309, 14770310

652. transport of alanine and phenylalanine (cytosol to extracellular)
   alanine [cytosol] + Na+ [extracellular] + phenylalanine [extracellular] → alanine [extracellular] + Na+ [cytosol] + phenylalanine [cytosol]
   Genes: SLC7A6
   Evidence: PMID 14770309, 14770310

653. transport of alanine and tyrosine (cytosol to extracellular)
   alanine [extracellular] + Na+ [extracellular] + tyrosine [cytosol] → alanine [cytosol] + Na+ [cytosol] + tyrosine [extracellular]
   Genes: SLC7A5
   Evidence: PMID 14770309, 14770310

654. transport of alanine and tyrosine (cytosol to extracellular)
   alanine [cytosol] + Na+ [extracellular] + tyrosine [extracellular] → alanine [extracellular] + Na+ [cytosol] + tyrosine [cytosol]
   Evidence: PMID 14770309, 14770310

655. transport of alanine and leucine (cytosol to extracellular)
   alanine [extracellular] + leucine [cytosol] + Na+ [extracellular] → alanine [cytosol] + leucine [extracellular] + Na+ [cytosol]
   Genes: SLC7A5
   Evidence: PMID 14770309, 14770310

656. transport of alanine and leucine (cytosol to extracellular)
   alanine [cytosol] + leucine [extracellular] + Na+ [extracellular] → alanine [extracellular] + leucine [cytosol] + Na+ [cytosol]
   Evidence: PMID 14770309, 14770310

657. transport of alanine and proline (cytosol to extracellular)
   alanine [extracellular] + Na+ [extracellular] + proline [cytosol] → alanine [cytosol] + Na+ [cytosol] + proline [extracellular]
   Genes: SLC7A5
   Evidence: PMID 14770309, 14770310

658. transport of alanine and valine (cytosol to extracellular)
   alanine [cytosol] + Na+ [extracellular] + valine [extracellular] → alanine [extracellular] + Na+ [cytosol] + valine [cytosol]
   Genes: SLC7A6
   Evidence: PMID 14770309, 14770310

659. transport of alanine and valine (cytosol to extracellular)
   alanine [extracellular] + Na+ [extracellular] + valine [cytosol] → alanine [cytosol] + Na+ [cytosol] + valine [extracellular]
   Evidence: PMID 14770309, 14770310

660. transport of alanine and lysine (cytosol to extracellular)
   alanine [cytosol] + lysine [extracellular] → alanine [extracellular] + lysine [cytosol]
   Genes: SLC7A9 and SLC7A6 and SLC3A1
   Evidence: PMID 14770309, 14770310

661. transport of alanine and homoserine (cytosol to extracellular)
   alanine [extracellular] + homoserine [cytosol] + Na+ [extracellular] → alanine [cytosol] + homoserine [extracellular] + Na+ [cytosol]
   Genes: SLC7A5
   Evidence: PMID 14770309, 14770310

662. transport of alanine and ornithine (cytosol to extracellular)
   alanine [cytosol] + ornithine [extracellular] → alanine [extracellular] + ornithine [cytosol]
   Genes: SLC7A9 and SLC7A6 and SLC3A1
   Evidence: PMID 14770309, 14770310

663. transport of alanine and isoleucine (cytosol to extracellular)
   alanine [extracellular] + isoleucine [cytosol] + Na+ [extracellular] → alanine [cytosol] + isoleucine [extracellular] + Na+ [cytosol]
   Genes: SLC7A5
   Evidence: PMID 14770309, 14770310

664. transport of alanine and histidine (cytosol to extracellular)
   alanine [cytosol] + histidine [extracellular] → alanine [extracellular] + histidine [cytosol]
   Genes: SLC7A9 and SLC7A6 and SLC3A1
   Evidence: PMID 14770309, 14770310

665. transport of alanine and lysine (cytosol to extracellular)
   alanine [extracellular] + lysine [cytosol] + Na+ [extracellular] → alanine [cytosol] + lysine [extracellular] + Na+ [cytosol]
   Genes: SLC7A6
   Evidence: PMID 14770309, 14770310

666. transport of alanine and citrulline (cytosol to extracellular)
   alanine [cytosol] + citrulline [extracellular] → alanine [extracellular] + citrulline [cytosol]
   Genes: SLC7A9 and SLC7A6 and SLC3A1
   Evidence: PMID 14770309, 14770310

667. transport of alanine and arginine (cytosol to extracellular)
   alanine [extracellular] + arginine [cytosol] + Na+ [extracellular] → alanine [cytosol] + arginine [extracellular] + Na+ [cytosol]
   Genes: SLC7A6
   Evidence: PMID 14770309, 14770310

668. transport of arginine and glutamine (cytosol to extracellular)
   arginine [extracellular] + glutamine [cytosol] → arginine [cytosol] + glutamine [extracellular]
   Genes: SLC7A9 and SLC7A6 and SLC3A1
   Evidence: PMID 14770309, 14770310

669. transport of arginine and glutamine (cytosol to extracellular)
   arginine [cytosol] + glutamine [extracellular] + Na+ [extracellular] → arginine [extracellular] + glutamine [cytosol] + Na+ [cytosol]
   Genes: SLC7A6
   Evidence: PMID 14770309, 14770310

670. transport of arginine and serine (cytosol to extracellular)
   arginine [extracellular] + serine [cytosol] → arginine [cytosol] + serine [extracellular]
   Genes: SLC7A9 and SLC7A6 and SLC3A1
   Evidence: PMID 14770309, 14770310

671. transport of arginine and serine (cytosol to extracellular)
   arginine [cytosol] + Na+ [extracellular] + serine [extracellular] → arginine [extracellular] + Na+ [cytosol] + serine [cytosol]
   Genes: SLC7A6
   Evidence: PMID 14770309, 14770310

672. transport of arginine and methionine (cytosol to extracellular)
   arginine [extracellular] + methionine [cytosol] → arginine [cytosol] + methionine [extracellular]
   Genes: SLC7A9 and SLC7A6 and SLC3A1
   Evidence: PMID 14770309, 14770310

673. transport of arginine and methionine (cytosol to extracellular)
   arginine [cytosol] + methionine [extracellular] + Na+ [extracellular] → arginine [extracellular] + methionine [cytosol] + Na+ [cytosol]
   Genes: SLC7A6
   Evidence: PMID 14770309, 14770310

674. transport of arginine and tryptophan (cytosol to extracellular)
   arginine [extracellular] + tryptophan [cytosol] → arginine [cytosol] + tryptophan [extracellular]
   Genes: SLC7A9 and SLC7A6 and SLC3A1
   Evidence: PMID 14770309, 14770310

675. transport of arginine and tryptophan (cytosol to extracellular)
   arginine [cytosol] + Na+ [extracellular] + tryptophan [extracellular] → arginine [extracellular] + Na+ [cytosol] + tryptophan [cytosol]
   Genes: SLC7A6
   Evidence: PMID 14770309, 14770310

676. transport of arginine and phenylalanine (cytosol to extracellular)
   arginine [extracellular] + phenylalanine [cytosol] → arginine [cytosol] + phenylalanine [extracellular]
   Genes: SLC7A9 and SLC7A6 and SLC3A1
   Evidence: PMID 14770309, 14770310

677. transport of arginine and phenylalanine (cytosol to extracellular)
   arginine [cytosol] + Na+ [extracellular] + phenylalanine [extracellular] → arginine [extracellular] + Na+ [cytosol] + phenylalanine [cytosol]
   Genes: SLC7A6
   Evidence: PMID 14770309, 14770310

678. transport of arginine and tyrosine (cytosol to extracellular)
   arginine [extracellular] + tyrosine [cytosol] → arginine [cytosol] + tyrosine [extracellular]
   Genes: SLC7A9 and SLC7A6 and SLC3A1
   Evidence: PMID 14770309, 14770310

679. transport of arginine and tyrosine (cytosol to extracellular)
   arginine [cytosol] + Na+ [extracellular] + tyrosine [extracellular] → arginine [extracellular] + Na+ [cytosol] + tyrosine [cytosol]
   Genes: SLC7A6
   Evidence: PMID 14770309, 14770310

680. transport of arginine and cysteine (cytosol to extracellular)
   arginine [extracellular] + cysteine [cytosol] → arginine [cytosol] + cysteine [extracellular]
   Genes: SLC7A9 and SLC7A6 and SLC3A1
   Evidence: PMID 14770309, 14770310

681. transport of arginine and cysteine (cytosol to extracellular)
   arginine [cytosol] + cysteine [extracellular] + Na+ [extracellular] → arginine [extracellular] + cysteine [cytosol] + Na+ [cytosol]
   Genes: SLC7A6
   Evidence: PMID 14770309, 14770310

682. transport of arginine and leucine (cytosol to extracellular)
   arginine [extracellular] + leucine [cytosol] → arginine [cytosol] + leucine [extracellular]
   Genes: SLC7A9 and SLC7A6 and SLC3A1
   Evidence: PMID 14770309, 14770310

683. transport of arginine and leucine (cytosol to extracellular)
   arginine [cytosol] + leucine [extracellular] + Na+ [extracellular] → arginine [extracellular] + leucine [cytosol] + Na+ [cytosol]
   Genes: SLC7A6 or SLC7A7 or SLC3A2
   Evidence: PMID 14770309, 14770310

684. transport of arginine and proline (cytosol to extracellular)
   arginine [extracellular] + proline [cytosol] → arginine [cytosol] + proline [extracellular]
   Genes: SLC7A9 and SLC7A6 and SLC3A1
   Evidence: PMID 14770309, 14770310

685. transport of arginine and proline (cytosol to extracellular)
   arginine [cytosol] + Na+ [extracellular] + proline [extracellular] → arginine [extracellular] + Na+ [cytosol] + proline [cytosol]
   Genes: SLC7A6
   Evidence: PMID 14770309, 14770310

686. transport of arginine and asparagine (cytosol to extracellular)
   arginine [extracellular] + asparagine [cytosol] → arginine [cytosol] + asparagine [extracellular]
   Genes: SLC7A9 and SLC7A6 and SLC3A1
   Evidence: PMID 14770309, 14770310

687. transport of arginine and asparagine (cytosol to extracellular)
   arginine [cytosol] + asparagine [extracellular] + Na+ [extracellular] → arginine [extracellular] + asparagine [cytosol] + Na+ [cytosol]
   Genes: SLC7A6
   Evidence: PMID 14770309, 14770310

688. transport of arginine and valine (cytosol to extracellular)
   arginine [extracellular] + valine [cytosol] → arginine [cytosol] + valine [extracellular]
   Genes: SLC7A9 and SLC7A6 and SLC3A1
   Evidence: PMID 14770309, 14770310

689. transport of arginine and valine (cytosol to extracellular)
   arginine [cytosol] + Na+ [extracellular] + valine [extracellular] → arginine [extracellular] + Na+ [cytosol] + valine [cytosol]
   Genes: SLC7A6
   Evidence: PMID 14770309, 14770310

690. transport of arginine and threonine (cytosol to extracellular)
   arginine [extracellular] + threonine [cytosol] → arginine [cytosol] + threonine [extracellular]
   Genes: SLC7A9 and SLC7A6 and SLC3A1
   Evidence: PMID 14770309, 14770310

691. transport of arginine and threonine (cytosol to extracellular)
   arginine [cytosol] + Na+ [extracellular] + threonine [extracellular] → arginine [extracellular] + Na+ [cytosol] + threonine [cytosol]
   Genes: SLC7A6
   Evidence: PMID 14770309, 14770310

692. transport of arginine and homoserine (cytosol to extracellular)
   arginine [extracellular] + homoserine [cytosol] → arginine [cytosol] + homoserine [extracellular]
   Genes: SLC7A9 and SLC7A6 and SLC3A1
   Evidence: PMID 14770309, 14770310

693. transport of arginine and homoserine (cytosol to extracellular)
   arginine [cytosol] + homoserine [extracellular] + Na+ [extracellular] → arginine [extracellular] + homoserine [cytosol] + Na+ [cytosol]
   Genes: SLC7A6
   Evidence: PMID 14770309, 14770310

694. transport of arginine and isoleucine (cytosol to extracellular)
   arginine [extracellular] + isoleucine [cytosol] → arginine [cytosol] + isoleucine [extracellular]
   Genes: SLC7A9 and SLC7A6 and SLC3A1
   Evidence: PMID 14770309, 14770310

695. transport of arginine and isoleucine (cytosol to extracellular)
   arginine [cytosol] + isoleucine [extracellular] + Na+ [extracellular] → arginine [extracellular] + isoleucine [cytosol] + Na+ [cytosol]
   Genes: SLC7A6
   Evidence: PMID 14770309, 14770310

696. transport of arginine and chloride (cytosol to extracellular)
   arginine [extracellular] + chloride [extracellular] + 2 Na+ [extracellular] → arginine [cytosol] + chloride [cytosol] + 2 Na+ [cytosol]
   Genes: SLC6A14

697. transport of arginine and lysine (cytosol to mitochondria)
   arginine [cytosol] + H+ [inner mitochondria] + lysine [mitochondria] → arginine [mitochondria] + H+ [mitochondria] + lysine [cytosol]
   Genes: SLC25A2
   Evidence: PMID 14598172

698. transport of arginine and lysine (cytosol to mitochondria)
   arginine [mitochondria] + H+ [inner mitochondria] + lysine [cytosol] → arginine [cytosol] + H+ [mitochondria] + lysine [mitochondria]
   Genes: SLC25A2
   Evidence: PMID 14598172

699. transport of arginine and ornithine (cytosol to mitochondria)
   arginine [cytosol] + H+ [inner mitochondria] + ornithine [mitochondria] → arginine [mitochondria] + H+ [mitochondria] + ornithine [cytosol]
   Genes: SLC25A15 or SLC25A2
   Evidence: PMID 14598172

700. transport of arginine and ornithine (cytosol to mitochondria)
   arginine [mitochondria] + H+ [inner mitochondria] + ornithine [cytosol] → arginine [cytosol] + H+ [mitochondria] + ornithine [mitochondria]
   Genes: SLC25A15 or SLC25A2
   Evidence: PMID 14598172

701. transport of arginine and histidine (cytosol to mitochondria)
   arginine [cytosol] + H+ [inner mitochondria] + histidine [mitochondria] → arginine [mitochondria] + H+ [mitochondria] + histidine [cytosol]
   Genes: SLC25A2
   Evidence: PMID 14598172

702. transport of arginine and histidine (cytosol to mitochondria)
   arginine [mitochondria] + H+ [cytosol] + histidine [cytosol] → arginine [cytosol] + H+ [mitochondria] + histidine [mitochondria]
   Genes: SLC25A2
   Evidence: PMID 14598172

703. transport of arginine and citrulline (cytosol to mitochondria)
   arginine [cytosol] + citrulline [mitochondria] + H+ [inner mitochondria] → arginine [mitochondria] + citrulline [cytosol] + H+ [mitochondria]
   Genes: SLC25A2
   Evidence: PMID 14598172

704. transport of arginine and citrulline (cytosol to mitochondria)
   arginine [mitochondria] + citrulline [cytosol] + H+ [cytosol] → arginine [cytosol] + citrulline [mitochondria] + H+ [mitochondria]
   Genes: SLC25A2
   Evidence: PMID 14598172

705. transport of citrulline and lysine (cytosol to mitochondria)
   citrulline [mitochondria] + H+ [inner mitochondria] + lysine [cytosol] → citrulline [cytosol] + H+ [mitochondria] + lysine [mitochondria]
   Genes: SLC25A2
   Evidence: PMID 14598172

706. transport of citrulline (cytosol to extracellular)
   citrulline [cytosol] ⇌ citrulline [extracellular]
   Genes: SLC7A2
   Evidence: PMID 14770310, 11004451, 15465786, 16082501, 17466261, 7718542, 10049700, 10072483, 10391915, 10574970, 11311135, 11389679, 11557028, 11564694, 11742812, 11827462, 12117417, 12824232, 14574404, 7690540, 9751058, 9759917, 12883891, 16288981, 1904693, 4424190, 6432599, 9868191

707. transport of citrulline and ornithine (cytosol to extracellular)
   citrulline [extracellular] + H+ [extracellular] + ornithine [cytosol] → citrulline [cytosol] + H+ [cytosol] + ornithine [extracellular]
   Evidence: PMID 14770309, 14770310

708. transport of citrulline and lysine (cytosol to extracellular)
   citrulline [cytosol] + lysine [extracellular] ⇌ citrulline [extracellular] + lysine [cytosol]
   Genes: SLC7A6 or SLC7A5
   Evidence: PMID 14770309, 14770310

709. transport of citrulline and histidine (cytosol to extracellular)
   citrulline [cytosol] + histidine [extracellular] ⇌ citrulline [extracellular] + histidine [cytosol]
   Genes: SLC7A6 or SLC7A5
   Evidence: PMID 14770309, 14770310

710. transport of citrulline and glycine (cytosol to extracellular)
   citrulline [extracellular] + glycine [cytosol] → citrulline [cytosol] + glycine [extracellular]
   Genes: SLC7A9 and SLC7A6 and SLC3A1
   Evidence: PMID 14770309, 14770310

711. transport of alanine and citrulline (cytosol to extracellular)
   alanine [extracellular] + citrulline [cytosol] + Na+ [extracellular] → alanine [cytosol] + citrulline [extracellular] + Na+ [cytosol]
   Genes: SLC7A6
   Evidence: PMID 14770309, 14770310

712. transport of citrulline and glutamine (cytosol to extracellular)
   citrulline [extracellular] + glutamine [cytosol] → citrulline [cytosol] + glutamine [extracellular]
   Genes: SLC7A9 and SLC7A6 and SLC3A1
   Evidence: PMID 14770309, 14770310

713. transport of citrulline and glutamine (cytosol to extracellular)
   citrulline [cytosol] + glutamine [extracellular] + Na+ [extracellular] → citrulline [extracellular] + glutamine [cytosol] + Na+ [cytosol]
   Genes: SLC7A6
   Evidence: PMID 14770309, 14770310

714. transport of citrulline and serine (cytosol to extracellular)
   citrulline [extracellular] + serine [cytosol] → citrulline [cytosol] + serine [extracellular]
   Genes: SLC7A9 and SLC7A6 and SLC3A1
   Evidence: PMID 14770309, 14770310

715. transport of citrulline and serine (cytosol to extracellular)
   citrulline [cytosol] + Na+ [extracellular] + serine [extracellular] → citrulline [extracellular] + Na+ [cytosol] + serine [cytosol]
   Genes: SLC7A6
   Evidence: PMID 14770309, 14770310

716. transport of citrulline and methionine (cytosol to extracellular)
   citrulline [extracellular] + methionine [cytosol] → citrulline [cytosol] + methionine [extracellular]
   Genes: SLC7A9 and SLC7A6 and SLC3A1
   Evidence: PMID 14770309, 14770310

717. transport of citrulline and methionine (cytosol to extracellular)
   citrulline [cytosol] + methionine [extracellular] + Na+ [extracellular] → citrulline [extracellular] + methionine [cytosol] + Na+ [cytosol]
   Genes: SLC7A6
   Evidence: PMID 14770309, 14770310

718. transport of citrulline and tryptophan (cytosol to extracellular)
   citrulline [extracellular] + tryptophan [cytosol] → citrulline [cytosol] + tryptophan [extracellular]
   Genes: SLC7A9 and SLC7A6 and SLC3A1
   Evidence: PMID 14770309, 14770310

719. transport of citrulline and phenylalanine (cytosol to extracellular)
   citrulline [cytosol] + Na+ [extracellular] + phenylalanine [extracellular] → citrulline [extracellular] + Na+ [cytosol] + phenylalanine [cytosol]
   Genes: SLC7A6
   Evidence: PMID 14770309, 14770310

720. transport of citrulline and phenylalanine (cytosol to extracellular)
   citrulline [extracellular] + phenylalanine [cytosol] → citrulline [cytosol] + phenylalanine [extracellular]
   Genes: SLC7A9 and SLC7A6 and SLC3A1
   Evidence: PMID 14770309, 14770310

721. transport of citrulline and tyrosine (cytosol to extracellular)
   citrulline [cytosol] + Na+ [extracellular] + tyrosine [extracellular] → citrulline [extracellular] + Na+ [cytosol] + tyrosine [cytosol]
   Genes: SLC7A6
   Evidence: PMID 14770309, 14770310

722. transport of citrulline and tyrosine (cytosol to extracellular)
   citrulline [extracellular] + tyrosine [cytosol] → citrulline [cytosol] + tyrosine [extracellular]
   Genes: SLC7A9 and SLC7A6 and SLC3A1
   Evidence: PMID 14770309, 14770310

723. transport of citrulline and cysteine (cytosol to extracellular)
   citrulline [cytosol] + cysteine [extracellular] + Na+ [extracellular] → citrulline [extracellular] + cysteine [cytosol] + Na+ [cytosol]
   Genes: SLC7A6
   Evidence: PMID 14770309, 14770310

724. transport of citrulline and cysteine (cytosol to extracellular)
   citrulline [extracellular] + cysteine [cytosol] → citrulline [cytosol] + cysteine [extracellular]
   Genes: SLC7A9 and SLC7A6 and SLC3A1
   Evidence: PMID 14770309, 14770310

725. transport of citrulline and leucine (cytosol to extracellular)
   citrulline [cytosol] + leucine [extracellular] + Na+ [extracellular] → citrulline [extracellular] + leucine [cytosol] + Na+ [cytosol]
   Evidence: PMID 14770309, 14770310

726. transport of citrulline and leucine (cytosol to extracellular)
   citrulline [extracellular] + leucine [cytosol] → citrulline [cytosol] + leucine [extracellular]
   Genes: SLC7A9 and SLC7A6 and SLC3A1
   Evidence: PMID 14770309, 14770310

727. transport of citrulline and proline (cytosol to extracellular)
   citrulline [cytosol] + Na+ [extracellular] + proline [extracellular] → citrulline [extracellular] + Na+ [cytosol] + proline [cytosol]
   Genes: SLC7A6
   Evidence: PMID 14770309, 14770310

728. transport of citrulline and proline (cytosol to extracellular)
   citrulline [extracellular] + proline [cytosol] → citrulline [cytosol] + proline [extracellular]
   Genes: SLC7A9 and SLC7A6 and SLC3A1
   Evidence: PMID 14770309, 14770310

729. transport of citrulline and threonine (cytosol to extracellular)
   citrulline [cytosol] + Na+ [extracellular] + threonine [extracellular] → citrulline [extracellular] + Na+ [cytosol] + threonine [cytosol]
   Genes: SLC7A6
   Evidence: PMID 14770309, 14770310

730. transport of asparagine and citrulline (cytosol to extracellular)
   asparagine [cytosol] + citrulline [extracellular] → asparagine [extracellular] + citrulline [cytosol]
   Genes: SLC7A9 and SLC7A6 and SLC3A1
   Evidence: PMID 14770309, 14770310

731. transport of asparagine (cytosol to extracellular)
   asparagine [extracellular] → asparagine [cytosol]
   Genes: (SLC7A8 and SLC3A2) or SLC7A5 or SLC36A1 or SLC43A1 or SLC7A7
   Evidence: PMID 12930836, 16288981, 911815, 10049700, 10574970, 11389679, 11557028, 11564694, 12824232, 14574404

732. transport of asparagine and glycine (cytosol to extracellular)
   asparagine [cytosol] + glycine [extracellular] ⇌ asparagine [extracellular] + glycine [cytosol]
   Evidence: PMID 14770309, 14770310

733. transport of asparagine and glutamine (cytosol to extracellular)
   asparagine [cytosol] + glutamine [extracellular] ⇌ asparagine [extracellular] + glutamine [cytosol]
   Genes: SLC7A5
   Evidence: PMID 14770309, 14770310

734. transport of asparagine and serine (cytosol to extracellular)
   asparagine [cytosol] + serine [extracellular] ⇌ asparagine [extracellular] + serine [cytosol]
   Genes: SLC7A5
   Evidence: PMID 14770309, 14770310

735. transport of asparagine and methionine (cytosol to extracellular)
   asparagine [cytosol] + methionine [extracellular] ⇌ asparagine [extracellular] + methionine [cytosol]
   Genes: SLC7A5
   Evidence: PMID 14770309, 14770310

736. transport of asparagine and tryptophan (cytosol to extracellular)
   asparagine [cytosol] + tryptophan [extracellular] ⇌ asparagine [extracellular] + tryptophan [cytosol]
   Genes: SLC7A5
   Evidence: PMID 14770309, 14770310

737. transport of asparagine and phenylalanine (cytosol to extracellular)
   asparagine [cytosol] + phenylalanine [extracellular] ⇌ asparagine [extracellular] + phenylalanine [cytosol]
   Genes: SLC7A5
   Evidence: PMID 14770309, 14770310

738. transport of asparagine and tyrosine (cytosol to extracellular)
   asparagine [cytosol] + tyrosine [extracellular] ⇌ asparagine [extracellular] + tyrosine [cytosol]
   Genes: SLC7A5
   Evidence: PMID 14770309, 14770310

739. transport of asparagine and cysteine (cytosol to extracellular)
   asparagine [cytosol] + cysteine [extracellular] ⇌ asparagine [extracellular] + cysteine [cytosol]
   Genes: SLC7A5
   Evidence: PMID 14770309, 14770310

740. transport of asparagine and leucine (cytosol to extracellular)
   asparagine [cytosol] + leucine [extracellular] ⇌ asparagine [extracellular] + leucine [cytosol]
   Genes: SLC7A5
   Evidence: PMID 14770309, 14770310

741. transport of asparagine and proline (cytosol to extracellular)
   asparagine [cytosol] + proline [extracellular] ⇌ asparagine [extracellular] + proline [cytosol]
   Genes: SLC7A5
   Evidence: PMID 14770309, 14770310

742. transport of asparagine and valine (cytosol to extracellular)
   asparagine [cytosol] + valine [extracellular] ⇌ asparagine [extracellular] + valine [cytosol]
   Genes: SLC7A5
   Evidence: PMID 14770309, 14770310

743. transport of asparagine and threonine (cytosol to extracellular)
   asparagine [cytosol] + threonine [extracellular] ⇌ asparagine [extracellular] + threonine [cytosol]
   Genes: SLC7A5
   Evidence: PMID 14770309, 14770310

744. transport of asparagine and homoserine (cytosol to extracellular)
   asparagine [cytosol] + homoserine [extracellular] ⇌ asparagine [extracellular] + homoserine [cytosol]
   Genes: SLC7A5
   Evidence: PMID 14770309, 14770310

745. transport of asparagine and isoleucine (cytosol to extracellular)
   asparagine [cytosol] + isoleucine [extracellular] ⇌ asparagine [extracellular] + isoleucine [cytosol]
   Genes: SLC7A5
   Evidence: PMID 14770309, 14770310

746. transport of asparagine and glycine (cytosol to extracellular)
   asparagine [extracellular] + glycine [cytosol] + Na+ [extracellular] → asparagine [cytosol] + glycine [extracellular] + Na+ [cytosol]
   Genes: SLC7A6
   Evidence: PMID 14770309, 14770310

747. transport of asparagine and glycine (cytosol to extracellular)
   asparagine [cytosol] + glycine [extracellular] + Na+ [extracellular] → asparagine [extracellular] + glycine [cytosol] + Na+ [cytosol]
   Evidence: PMID 14770309, 14770310

748. transport of asparagine and proline (cytosol to extracellular)
   asparagine [extracellular] + Na+ [extracellular] + proline [cytosol] → asparagine [cytosol] + Na+ [cytosol] + proline [extracellular]
   Evidence: PMID 14770309, 14770310

749. transport of asparagine and methionine (cytosol to extracellular)
   asparagine [cytosol] + methionine [extracellular] + Na+ [extracellular] → asparagine [extracellular] + methionine [cytosol] + Na+ [cytosol]
   Genes: SLC7A6 or SLC7A5
   Evidence: PMID 14770309, 14770310

750. transport of asparagine and valine (cytosol to extracellular)
   asparagine [extracellular] + Na+ [extracellular] + valine [cytosol] → asparagine [cytosol] + Na+ [cytosol] + valine [extracellular]
   Evidence: PMID 14770309, 14770310

751. transport of asparagine and tryptophan (cytosol to extracellular)
   asparagine [cytosol] + Na+ [extracellular] + tryptophan [extracellular] → asparagine [extracellular] + Na+ [cytosol] + tryptophan [cytosol]
   Genes: SLC7A5
   Evidence: PMID 14770309, 14770310

752. transport of asparagine and homoserine (cytosol to extracellular)
   asparagine [extracellular] + homoserine [cytosol] + Na+ [extracellular] → asparagine [cytosol] + homoserine [extracellular] + Na+ [cytosol]
   Evidence: PMID 14770309, 14770310

753. transport of asparagine and phenylalanine (cytosol to extracellular)
   asparagine [cytosol] + Na+ [extracellular] + phenylalanine [extracellular] → asparagine [extracellular] + Na+ [cytosol] + phenylalanine [cytosol]
   Genes: SLC7A6
   Evidence: PMID 14770309, 14770310

754. transport of asparagine and isoleucine (cytosol to extracellular)
   asparagine [extracellular] + isoleucine [cytosol] + Na+ [extracellular] → asparagine [cytosol] + isoleucine [extracellular] + Na+ [cytosol]
   Evidence: PMID 14770309, 14770310

755. transport of asparagine and tyrosine (cytosol to extracellular)
   asparagine [cytosol] + Na+ [extracellular] + tyrosine [extracellular] → asparagine [extracellular] + Na+ [cytosol] + tyrosine [cytosol]
   Genes: SLC7A6
   Evidence: PMID 14770309, 14770310

756. transport of asparagine and lysine (cytosol to extracellular)
   asparagine [extracellular] + lysine [cytosol] + Na+ [extracellular] → asparagine [cytosol] + lysine [extracellular] + Na+ [cytosol]
   Genes: SLC7A6
   Evidence: PMID 14770309, 14770310

757. transport of asparagine and leucine (cytosol to extracellular)
   asparagine [cytosol] + leucine [extracellular] + Na+ [extracellular] → asparagine [extracellular] + leucine [cytosol] + Na+ [cytosol]
   Genes: SLC7A6
   Evidence: PMID 14770309, 14770310

758. transport of asparagine and ornithine (cytosol to extracellular)
   asparagine [extracellular] + Na+ [extracellular] + ornithine [cytosol] → asparagine [cytosol] + Na+ [cytosol] + ornithine [extracellular]
   Genes: SLC7A6
   Evidence: PMID 14770309, 14770310

759. transport of asparagine and proline (cytosol to extracellular)
   asparagine [cytosol] + Na+ [extracellular] + proline [extracellular] → asparagine [extracellular] + Na+ [cytosol] + proline [cytosol]
   Evidence: PMID 14770309, 14770310

760. transport of asparagine and histidine (cytosol to extracellular)
   asparagine [extracellular] + histidine [cytosol] + Na+ [extracellular] → asparagine [cytosol] + histidine [extracellular] + Na+ [cytosol]
   Genes: SLC7A6
   Evidence: PMID 14770309, 14770310

761. transport of asparagine and valine (cytosol to extracellular)
   asparagine [cytosol] + Na+ [extracellular] + valine [extracellular] → asparagine [extracellular] + Na+ [cytosol] + valine [cytosol]
   Evidence: PMID 14770309, 14770310

762. transport of glycine and valine (cytosol to extracellular)
   glycine [cytosol] + valine [extracellular] ⇌ glycine [extracellular] + valine [cytosol]
   Genes: SLC7A5
   Evidence: PMID 14770309, 14770310

763. transport of glutamine and glycine (cytosol to extracellular)
   glutamine [cytosol] + glycine [extracellular] ⇌ glutamine [extracellular] + glycine [cytosol]
   Genes: SLC7A5
   Evidence: PMID 14770309, 14770310

764. transport of glutamine (cytosol to extracellular)
   glutamine [cytosol] ⇌ glutamine [extracellular]
   Genes: (SLC7A8 and SLC3A2) or SLC7A5 or SLC36A1 or SLC43A1 or SLC7A7
   Evidence: PMID 12930836, 16288981, 911815, 10049700, 10574970, 11389679, 11557028, 11564694, 12824232, 14574404

765. transport of glutamine and methionine (cytosol to extracellular)
   glutamine [cytosol] + methionine [extracellular] ⇌ glutamine [extracellular] + methionine [cytosol]
   Genes: SLC7A5
   Evidence: PMID 14770309, 14770310

766. transport of glutamine and tryptophan (cytosol to extracellular)
   glutamine [cytosol] + tryptophan [extracellular] ⇌ glutamine [extracellular] + tryptophan [cytosol]
   Genes: SLC7A5
   Evidence: PMID 14770309, 14770310

767. transport of glutamine and phenylalanine (cytosol to extracellular)
   glutamine [cytosol] + phenylalanine [extracellular] ⇌ glutamine [extracellular] + phenylalanine [cytosol]
   Genes: SLC7A5
   Evidence: PMID 14770309, 14770310

768. transport of glutamine and tyrosine (cytosol to extracellular)
   glutamine [cytosol] + tyrosine [extracellular] ⇌ glutamine [extracellular] + tyrosine [cytosol]
   Genes: SLC7A5
   Evidence: PMID 14770309, 14770310

769. transport of glutamine and leucine (cytosol to extracellular)
   glutamine [cytosol] + leucine [extracellular] ⇌ glutamine [extracellular] + leucine [cytosol]
   Genes: SLC7A5
   Evidence: PMID 14770309, 14770310

770. transport of glutamine and proline (cytosol to extracellular)
   glutamine [cytosol] + proline [extracellular] ⇌ glutamine [extracellular] + proline [cytosol]
   Genes: SLC7A5
   Evidence: PMID 14770309, 14770310

771. transport of glutamine and valine (cytosol to extracellular)
   glutamine [cytosol] + valine [extracellular] ⇌ glutamine [extracellular] + valine [cytosol]
   Genes: SLC7A5
   Evidence: PMID 14770309, 14770310

772. transport of glutamine and homoserine (cytosol to extracellular)
   glutamine [cytosol] + homoserine [extracellular] ⇌ glutamine [extracellular] + homoserine [cytosol]
   Genes: SLC7A5
   Evidence: PMID 14770309, 14770310

773. transport of glutamine and isoleucine (cytosol to extracellular)
   glutamine [cytosol] + isoleucine [extracellular] ⇌ glutamine [extracellular] + isoleucine [cytosol]
   Genes: SLC7A5
   Evidence: PMID 14770309, 14770310

774. transport of glutamine and glycine (cytosol to extracellular)
   glutamine [extracellular] + glycine [cytosol] + Na+ [extracellular] → glutamine [cytosol] + glycine [extracellular] + Na+ [cytosol]
   Genes: SLC7A5
   Evidence: PMID 14770309, 14770310

775. transport of glutamine and glycine (cytosol to extracellular)
   glutamine [cytosol] + glycine [extracellular] + Na+ [extracellular] → glutamine [extracellular] + glycine [cytosol] + Na+ [cytosol]
   Genes: SLC7A6
   Evidence: PMID 14770309, 14770310

776. transport of glutamine and methionine (cytosol to extracellular)
   glutamine [extracellular] + methionine [cytosol] + Na+ [extracellular] → glutamine [cytosol] + methionine [extracellular] + Na+ [cytosol]
   Genes: SLC7A6 or SLC7A5
   Evidence: PMID 14770309, 14770310

777. transport of glutamine and methionine (cytosol to extracellular)
   glutamine [cytosol] + methionine [extracellular] + Na+ [extracellular] → glutamine [extracellular] + methionine [cytosol] + Na+ [cytosol]
   Genes: SLC7A5
   Evidence: PMID 14770309, 14770310

778. transport of glutamine and tryptophan (cytosol to extracellular)
   glutamine [extracellular] + Na+ [extracellular] + tryptophan [cytosol] → glutamine [cytosol] + Na+ [cytosol] + tryptophan [extracellular]
   Genes: SLC7A6 or SLC7A5
   Evidence: PMID 14770309, 14770310

779. transport of glutamine and tryptophan (cytosol to extracellular)
   glutamine [cytosol] + Na+ [extracellular] + tryptophan [extracellular] → glutamine [extracellular] + Na+ [cytosol] + tryptophan [cytosol]
   Genes: SLC7A6 or SLC7A5
   Evidence: PMID 14770309, 14770310

780. transport of glutamine and phenylalanine (cytosol to extracellular)
   glutamine [extracellular] + Na+ [extracellular] + phenylalanine [cytosol] → glutamine [cytosol] + Na+ [cytosol] + phenylalanine [extracellular]
   Genes: SLC7A5
   Evidence: PMID 14770309, 14770310

781. transport of glutamine and phenylalanine (cytosol to extracellular)
   glutamine [cytosol] + Na+ [extracellular] + phenylalanine [extracellular] → glutamine [extracellular] + Na+ [cytosol] + phenylalanine [cytosol]
   Genes: SLC7A6
   Evidence: PMID 14770309, 14770310

782. transport of glutamine and tyrosine (cytosol to extracellular)
   glutamine [extracellular] + Na+ [extracellular] + tyrosine [cytosol] → glutamine [cytosol] + Na+ [cytosol] + tyrosine [extracellular]
   Genes: SLC7A6 or SLC7A5
   Evidence: PMID 14770309, 14770310

783. transport of glutamine and tyrosine (cytosol to extracellular)
   glutamine [cytosol] + Na+ [extracellular] + tyrosine [extracellular] → glutamine [extracellular] + Na+ [cytosol] + tyrosine [cytosol]
   Genes: SLC7A6
   Evidence: PMID 14770309, 14770310

784. transport of glutamine and leucine (cytosol to extracellular)
   glutamine [extracellular] + leucine [cytosol] + Na+ [extracellular] → glutamine [cytosol] + leucine [extracellular] + Na+ [cytosol]
   Genes: SLC7A6 or SLC7A5
   Evidence: PMID 14770309, 14770310

785. transport of glutamine and leucine (cytosol to extracellular)
   glutamine [cytosol] + leucine [extracellular] + Na+ [extracellular] → glutamine [extracellular] + leucine [cytosol] + Na+ [cytosol]
   Genes: SLC7A6
   Evidence: PMID 14770309, 14770310

786. transport of glutamine and proline (cytosol to extracellular)
   glutamine [extracellular] + Na+ [extracellular] + proline [cytosol] → glutamine [cytosol] + Na+ [cytosol] + proline [extracellular]
   Genes: SLC7A6 or SLC7A5
   Evidence: PMID 14770309, 14770310

787. transport of glutamine and proline (cytosol to extracellular)
   glutamine [cytosol] + Na+ [extracellular] + proline [extracellular] → glutamine [extracellular] + Na+ [cytosol] + proline [cytosol]
   Genes: SLC7A6
   Evidence: PMID 14770309, 14770310

788. transport of glutamine and valine (cytosol to extracellular)
   glutamine [extracellular] + Na+ [extracellular] + valine [cytosol] → glutamine [cytosol] + Na+ [cytosol] + valine [extracellular]
   Genes: SLC7A6 or SLC7A5
   Evidence: PMID 14770309, 14770310

789. transport of glutamine and isoleucine (cytosol to extracellular)
   glutamine [cytosol] + isoleucine [extracellular] + Na+ [extracellular] → glutamine [extracellular] + isoleucine [cytosol] + Na+ [cytosol]
   Genes: SLC7A6
   Evidence: PMID 14770309, 14770310

790. transport of glutamine and homoserine (cytosol to extracellular)
   glutamine [extracellular] + homoserine [cytosol] + Na+ [extracellular] → glutamine [cytosol] + homoserine [extracellular] + Na+ [cytosol]
   Genes: SLC7A6
   Evidence: PMID 14770309, 14770310

791. transport of glutamine and lysine (cytosol to extracellular)
   glutamine [cytosol] + lysine [extracellular] → glutamine [extracellular] + lysine [cytosol]
   Genes: SLC7A9 and SLC7A6 and SLC3A1
   Evidence: PMID 14770309, 14770310

Subsystem: Transport